A KEGG organism pathway
Organism: Acinetobacter indicus (Prokaryotes > Bacteria > other Gammaproteobacteria > Acinetobacter)
Derived from the reference map by orthology, which does not show that the pathway is active here.

## Reaction sequence 1
1) L-Glutamate => L-Glutamyl-tRNA(Glu). tRNA(Glu) + L-Glutamate + ATP <=> L-Glutamyl-tRNA(Glu) + Diphosphate + AMP (R05578, EC 6.1.1.17). Catalysed by glutamyl-tRNA synthetase: CTZ23_01390.
2) L-Glutamyl-tRNA(Glu) => (S)-4-Amino-5-oxopentanoate. L-Glutamyl-tRNA(Glu) + NADPH + H+ <=> (S)-4-Amino-5-oxopentanoate + tRNA(Glu) + NADP+ (R04109, EC 1.2.1.70). Catalysed by glutamyl-tRNA reductase: CTZ23_11000.
3) (S)-4-Amino-5-oxopentanoate => 5-Aminolevulinate. 5-Aminolevulinate <=> (S)-4-Amino-5-oxopentanoate (R02272, EC 5.4.3.8). Catalysed by glutamate-1-semialdehyde 2,1-aminomutase: hemL (CTZ23_05380).
4) 5-Aminolevulinate => Porphobilinogen. 2 5-Aminolevulinate <=> Porphobilinogen + 2 H2O (R00036, EC 4.2.1.24). Catalysed by porphobilinogen synthase: hemB (CTZ23_11900).
5) Porphobilinogen => Hydroxymethylbilane. 4 Porphobilinogen + H2O <=> Hydroxymethylbilane + 4 Ammonia (R00084, EC 2.5.1.61). Catalysed by hydroxymethylbilane synthase: CTZ23_14000.
6) Hydroxymethylbilane => Uroporphyrinogen III. Hydroxymethylbilane <=> Uroporphyrinogen III + H2O (R03165, EC 4.2.1.75). Catalysed by uroporphyrinogen-III synthase: CTZ23_13995.
7) Uroporphyrinogen III => Coproporphyrinogen III. Uroporphyrinogen III <=> Coproporphyrinogen III + 4 CO2 (R03197, EC 4.1.1.37). Catalysed by uroporphyrinogen decarboxylase: CTZ23_10360.
8) Coproporphyrinogen III => Protoporphyrinogen IX. Coproporphyrinogen III + Oxygen <=> Protoporphyrinogen IX + 2 CO2 + 2 H2O (R03220, EC 1.3.3.3). Catalysed by coproporphyrinogen III oxidase: CTZ23_01790. Alternatively: Coproporphyrinogen III + 2 S-Adenosyl-L-methionine <=> Protoporphyrinogen IX + 2 CO2 + 2 L-Methionine + 2 5'-Deoxyadenosine (R06895, EC 1.3.98.3). Catalysed by oxygen-independent coproporphyrinogen III oxidase: hemN (CTZ23_01795).
9) Protoporphyrinogen IX => Protoporphyrin. Protoporphyrinogen IX + 3 Acceptor <=> Protoporphyrin + 3 Reduced acceptor (R12605, EC 1.3.99.-). Catalysed by protoporphyrinogen IX oxidase: CTZ23_12105.
10) Protoporphyrin => Heme. Protoporphyrin + Fe2+ <=> Heme + 2 H+ (R00310, EC 4.98.1.1). Catalysed by protoporphyrin/coproporphyrin ferrochelatase: CTZ23_13425.

## Reaction sequence 2
1) Malonyl-[acyl-carrier protein] => Malonyl-[acp] methyl ester. S-Adenosyl-L-methionine + Malonyl-[acyl-carrier protein] <=> S-Adenosyl-L-homocysteine + Malonyl-[acp] methyl ester (R09543, EC 2.1.1.197). Catalysed by malonyl-CoA O-methyltransferase: bioC (CTZ23_11405).
2) Malonyl-[acp] methyl ester => 3-Ketoglutaryl-[acp] methyl ester. Malonyl-[acp] methyl ester + Malonyl-[acyl-carrier protein] <=> 3-Ketoglutaryl-[acp] methyl ester + CO2 + Acyl-carrier protein (R10115, EC 2.3.1.41). Catalysed by 3-oxoacyl-[acyl-carrier-protein] synthase I: CTZ23_12100.
3) 3-Ketoglutaryl-[acp] methyl ester => 3-Hydroxyglutaryl-[acp] methyl ester. 3-Ketoglutaryl-[acp] methyl ester + NADPH + H+ <=> 3-Hydroxyglutaryl-[acp] methyl ester + NADP+ (R10116, EC 1.1.1.100). Catalysed by 3-oxoacyl-[acyl-carrier protein] reductase: CTZ23_04435, CTZ23_06130, fabG (CTZ23_11350).
4) 3-Hydroxyglutaryl-[acp] methyl ester => Enoylglutaryl-[acp] methyl ester. 3-Hydroxyglutaryl-[acp] methyl ester <=> Enoylglutaryl-[acp] methyl ester + H2O (R10117, EC 4.2.1.59). Catalysed by 3-hydroxyacyl-[acyl-carrier-protein] dehydratase: fabZ (CTZ23_07825).
5) Enoylglutaryl-[acp] methyl ester => Glutaryl-[acp] methyl ester. Enoylglutaryl-[acp] methyl ester + NADPH + H+ <=> Glutaryl-[acp] methyl ester + NADP+ (R10118, EC 1.3.1.10). Catalysed by enoyl-[acyl-carrier protein] reductase I: CTZ23_12730.
6) Glutaryl-[acp] methyl ester => 3-Ketopimeloyl-[acp] methyl ester. Glutaryl-[acp] methyl ester + Malonyl-[acyl-carrier protein] <=> 3-Ketopimeloyl-[acp] methyl ester + CO2 + Acyl-carrier protein (R10119, EC 2.3.1.41). Catalysed by 3-oxoacyl-[acyl-carrier-protein] synthase I: CTZ23_12100.
7) 3-Ketopimeloyl-[acp] methyl ester => 3-Hydroxypimeloyl-[acp] methyl ester. 3-Ketopimeloyl-[acp] methyl ester + NADPH + H+ <=> 3-Hydroxypimeloyl-[acp] methyl ester + NADP+ (R10120, EC 1.1.1.100). Catalysed by 3-oxoacyl-[acyl-carrier protein] reductase: CTZ23_04435, CTZ23_06130, fabG.
8) 3-Hydroxypimeloyl-[acp] methyl ester => Enoylpimeloyl-[acp] methyl ester. 3-Hydroxypimeloyl-[acp] methyl ester <=> Enoylpimeloyl-[acp] methyl ester + H2O (R10121, EC 4.2.1.59). Catalysed by 3-hydroxyacyl-[acyl-carrier-protein] dehydratase: fabZ.
9) Enoylpimeloyl-[acp] methyl ester => Pimeloyl-[acyl-carrier protein] methyl ester. Enoylpimeloyl-[acp] methyl ester + NADPH + H+ <=> Pimeloyl-[acyl-carrier protein] methyl ester + NADP+ (R10122, EC 1.3.1.10). Catalysed by enoyl-[acyl-carrier protein] reductase I: CTZ23_12730.
10) Pimeloyl-[acyl-carrier protein] methyl ester => Pimeloyl-[acyl-carrier protein]. Pimeloyl-[acyl-carrier protein] methyl ester + H2O <=> Pimeloyl-[acyl-carrier protein] + Methanol (R09725, EC 3.1.1.85). Catalysed by pimeloyl-[acyl-carrier protein] methyl ester esterase: CTZ23_11420.

## Reaction sequence 3
1) L-Glutamyl-tRNA(Glu) => (S)-4-Amino-5-oxopentanoate. Reaction R04109 (CTZ23_11000), as in step 2 of reaction sequence 1.
2) (S)-4-Amino-5-oxopentanoate => 5-Aminolevulinate. Reaction R02272 (hemL), as in step 3 of reaction sequence 1.
3) 5-Aminolevulinate => Porphobilinogen. Reaction R00036 (hemB), as in step 4 of reaction sequence 1.
4) Porphobilinogen => Hydroxymethylbilane. Reaction R00084 (CTZ23_14000), as in step 5 of reaction sequence 1.
5) Hydroxymethylbilane => Uroporphyrinogen III. Reaction R03165 (CTZ23_13995), as in step 6 of reaction sequence 1.
6) Uroporphyrinogen III => Precorrin 2. 2 S-Adenosyl-L-methionine + Uroporphyrinogen III <=> 2 S-Adenosyl-L-homocysteine + Precorrin 2 (R03194, EC 2.1.1.107). Catalysed by uroporphyrin-III C-methyltransferase / precorrin-2 dehydrogenase / sirohydrochlorin ferrochelatase: cobA (CTZ23_11145).
7) Precorrin 2 => Sirohydrochlorin. Precorrin 2 + NAD+ <=> Sirohydrochlorin + NADH + H+ (R03947, EC 1.3.1.76). Catalysed by uroporphyrin-III C-methyltransferase / precorrin-2 dehydrogenase / sirohydrochlorin ferrochelatase: cobA.
8) Sirohydrochlorin => Siroheme. Siroheme + 2 H+ <=> Fe2+ + Sirohydrochlorin (R02864, EC 4.99.1.4). Catalysed by uroporphyrin-III C-methyltransferase / precorrin-2 dehydrogenase / sirohydrochlorin ferrochelatase: cobA.

## Reaction sequence 4 (genes listed for only part of it)
1) GTP => Formamidopyrimidine nucleoside triphosphate. GTP + H2O <=> Formamidopyrimidine nucleoside triphosphate (R00428, EC 3.5.4.16). Catalysed by GTP cyclohydrolase IA: folE (CTZ23_10315).
2) Formamidopyrimidine nucleoside triphosphate => 2,5-Diaminopyrimidine nucleoside triphosphate. Formamidopyrimidine nucleoside triphosphate + H2O <=> 2,5-Diaminopyrimidine nucleoside triphosphate + Formate (R05046, EC 3.5.4.16). Catalysed by GTP cyclohydrolase IA: folE.
3) 2,5-Diaminopyrimidine nucleoside triphosphate <=> 2,5-Diamino-6-(5'-triphosphoryl-3',4'-trihydroxy-2'-oxopentyl)-amino-4-oxopyrimidine (R05048, EC 3.5.4.16). Catalysed by GTP cyclohydrolase IA: folE.
4) 2,5-Diamino-6-(5'-triphosphoryl-3',4'-trihydroxy-2'-oxopentyl)-amino-4-oxopyrimidine => 7,8-Dihydroneopterin 3'-triphosphate. 7,8-Dihydroneopterin 3'-triphosphate + H2O <=> 2,5-Diamino-6-(5'-triphosphoryl-3',4'-trihydroxy-2'-oxopentyl)-amino-4-oxopyrimidine (R04639, EC 3.5.4.16). Catalysed by GTP cyclohydrolase IA: folE.
5) 7,8-Dihydroneopterin 3'-triphosphate => Dihydroneopterin phosphate. Reaction R04638. No gene is listed for this step.
6) Dihydroneopterin phosphate => 7,8-Dihydroneopterin. Reaction R04621. No gene is listed for this step.
  Alternative to steps 5-6: 7,8-Dihydroneopterin 3'-triphosphate => 7,8-Dihydroneopterin. 7,8-Dihydroneopterin 3'-triphosphate + 3 H2O <=> 7,8-Dihydroneopterin + 3 Orthophosphate (R04620, EC 3.1.3.1). Catalysed by alkaline phosphatase D: CTZ23_10690.
7) 7,8-Dihydroneopterin => 6-(Hydroxymethyl)-7,8-dihydropterin. 7,8-Dihydroneopterin <=> Glycolaldehyde + 6-(Hydroxymethyl)-7,8-dihydropterin (R03504, EC 4.1.2.25). Catalysed by 7,8-dihydroneopterin aldolase/epimerase/oxygenase: folB (CTZ23_05990).
8) 6-(Hydroxymethyl)-7,8-dihydropterin => 6-Hydroxymethyl-7,8-dihydropterin diphosphate. ATP + 6-(Hydroxymethyl)-7,8-dihydropterin <=> AMP + 6-Hydroxymethyl-7,8-dihydropterin diphosphate (R03503, EC 2.7.6.3). Catalysed by 2-amino-4-hydroxy-6-hydroxymethyldihydropteridine diphosphokinase: CTZ23_05995, folK (CTZ23_12555).
9) From the product of step 7: 6-(Hydroxymethyl)-7,8-dihydropterin => Dihydropteroate. 6-(Hydroxymethyl)-7,8-dihydropterin + 4-Aminobenzoate <=> Dihydropteroate + H2O (R03066, EC 2.5.1.15). Catalysed by dihydropteroate synthase: folP (CTZ23_10705).
10) From the product of step 8: 6-Hydroxymethyl-7,8-dihydropterin diphosphate => Dihydropteroate. 6-Hydroxymethyl-7,8-dihydropterin diphosphate + 4-Aminobenzoate <=> Diphosphate + Dihydropteroate (R03067, EC 2.5.1.15). Catalysed by dihydropteroate synthase: folP.
11) Dihydropteroate => Dihydrofolate. ATP + Dihydropteroate + L-Glutamate <=> ADP + Orthophosphate + Dihydrofolate (R02237, EC 6.3.2.12, 6.3.2.17). Catalysed by dihydrofolate synthase / folylpolyglutamate synthase: CTZ23_03210.
12) Dihydrofolate <=> Tetrahydrofolate. Tetrahydrofolate + NAD+ <=> Dihydrofolate + NADH + H+ (R00936, EC 1.5.1.3). Catalysed by dihydrofolate reductase: CTZ23_02195. Alternatively: Tetrahydrofolate + NADP+ <=> Dihydrofolate + NADPH + H+ (R00939, EC 1.5.1.3). Catalysed by dihydrofolate reductase: CTZ23_02195.

## Reaction sequence 5
1) UMP <=> UDP. ATP + UMP <=> ADP + UDP (R00158, EC 2.7.4.22). Catalysed by uridylate kinase: CTZ23_07870.
2) UDP <=> UTP. ATP + UDP <=> ADP + UTP (R00156, EC 2.7.4.6). Catalysed by nucleoside-diphosphate kinase: CTZ23_12620.
3) UTP => CTP. ATP + UTP + Ammonia <=> ADP + Orthophosphate + CTP (R00571, EC 6.3.4.2). Catalysed by CTP synthase: CTZ23_06370. Alternatively: ATP + UTP + L-Glutamine + H2O <=> ADP + Orthophosphate + CTP + L-Glutamate (R00573, EC 6.3.4.2). Catalysed by CTP synthase: CTZ23_06370.
4) CTP <=> CDP. ATP + CDP <=> ADP + CTP (R00570, EC 2.7.4.6). Catalysed by nucleoside-diphosphate kinase: CTZ23_12620.

## Reaction sequence 6
1) Pantothenate => D-4'-Phosphopantothenate. ATP + Pantothenate <=> ADP + D-4'-Phosphopantothenate (R03018, EC 2.7.1.33). Catalysed by type III pantothenate kinase: CTZ23_11460.
2) D-4'-Phosphopantothenate => (R)-4'-Phosphopantothenoyl-L-cysteine. CTP + D-4'-Phosphopantothenate + L-Cysteine <=> CMP + Diphosphate + (R)-4'-Phosphopantothenoyl-L-cysteine (R04231, EC 6.3.2.5). Catalysed by phosphopantothenoylcysteine decarboxylase / phosphopantothenate---cysteine ligase: coaBC (CTZ23_12770).
3) (R)-4'-Phosphopantothenoyl-L-cysteine => Pantetheine 4'-phosphate. (R)-4'-Phosphopantothenoyl-L-cysteine <=> Pantetheine 4'-phosphate + CO2 (R03269, EC 4.1.1.36). Catalysed by phosphopantothenoylcysteine decarboxylase / phosphopantothenate---cysteine ligase: coaBC.
4) Pantetheine 4'-phosphate => Dephospho-CoA. ATP + Pantetheine 4'-phosphate <=> Diphosphate + Dephospho-CoA (R03035, EC 2.7.7.3). Catalysed by pantetheine-phosphate adenylyltransferase: CTZ23_10965.
5) Dephospho-CoA => CoA. ATP + Dephospho-CoA <=> ADP + CoA (R00130, EC 2.7.1.24). Catalysed by dephospho-CoA kinase: CTZ23_13705.

## Reaction sequence 7
1) Pimeloyl-[acyl-carrier protein] => 8-Amino-7-oxononanoate. Pimeloyl-[acyl-carrier protein] + L-Alanine <=> 8-Amino-7-oxononanoate + Acyl-carrier protein + CO2 (R10124, EC 2.3.1.47). Catalysed by 8-amino-7-oxononanoate synthase: CTZ23_11410.
2) New starting compound: Pimeloyl-CoA => 8-Amino-7-oxononanoate. Pimeloyl-CoA + L-Alanine <=> 8-Amino-7-oxononanoate + CoA + CO2 (R03210, EC 2.3.1.47). Catalysed by 8-amino-7-oxononanoate synthase: CTZ23_11410.
3) 8-Amino-7-oxononanoate => 7,8-Diaminononanoate. S-Adenosyl-L-methionine + 8-Amino-7-oxononanoate <=> S-Adenosyl-4-methylthio-2-oxobutanoate + 7,8-Diaminononanoate (R03231, EC 2.6.1.62). Catalysed by adenosylmethionine---8-amino-7-oxononanoate aminotransferase: CTZ23_11415.
4) 7,8-Diaminononanoate => Dethiobiotin. ATP + 7,8-Diaminononanoate + CO2 <=> ADP + Orthophosphate + Dethiobiotin (R03182, EC 6.3.3.3). Catalysed by dethiobiotin synthetase: bioD (CTZ23_11400).
5) Dethiobiotin => Biotin. Dethiobiotin + Sulfur donor + 2 S-Adenosyl-L-methionine + 2 e- + 2 H+ <=> Biotin + 2 L-Methionine + 2 5'-Deoxyadenosine (R01078, EC 2.8.1.6). Catalysed by biotin synthase: bioB (CTZ23_08290).

## Reaction sequence 8
1) IMP => N6-(1,2-Dicarboxyethyl)-AMP. GTP + IMP + L-Aspartate <=> GDP + Orthophosphate + N6-(1,2-Dicarboxyethyl)-AMP (R01135, EC 6.3.4.4). Catalysed by adenylosuccinate synthase: CTZ23_09380.
2) N6-(1,2-Dicarboxyethyl)-AMP => AMP. N6-(1,2-Dicarboxyethyl)-AMP <=> Fumarate + AMP (R01083, EC 4.3.2.2). Catalysed by adenylosuccinate lyase: CTZ23_09610.
3) AMP => ADP. ATP + AMP <=> 2 ADP (R00127, EC 2.7.4.3). Catalysed by adenylate kinase: CTZ23_04515.
4) ADP => ATP. ATP + NDP <=> ADP + Nucleoside triphosphate (R00331, EC 2.7.4.6). Catalysed by nucleoside-diphosphate kinase: CTZ23_12620.

## Reaction sequence 9
1) Octanoyl-[acp] => [Lipoyl-carrier protein E2]-N6-octanoyl-L-lysine. Octanoyl-[acp] + Lipoyl-carrier protein E2 <=> [Lipoyl-carrier protein E2]-N6-octanoyl-L-lysine + Acyl-carrier protein (R12427, EC 2.3.1.181). Catalysed by lipoyl(octanoyl) transferase: lipB (CTZ23_11115).
2) [Lipoyl-carrier protein E2]-N6-octanoyl-L-lysine => Enzyme N6-(dihydrolipoyl)lysine. [Lipoyl-carrier protein E2]-N6-octanoyl-L-lysine + [Fe-S] cluster scaffold protein carrying a [4Fe-4S]2+ cluster + 2 S-Adenosyl-L-methionine + 2 Reduced [2Fe-2S] ferredoxin + 8 H+ <=> Enzyme N6-(dihydrolipoyl)lysine + [Fe-S] cluster scaffold protein + 2 Hydrogen sulfide + 4 Fe2+ + 2 L-Methionine + 2 5'-Deoxyadenosine + 2 Oxidized [2Fe-2S] ferredoxin (R12423, EC 2.8.1.8). Catalysed by lipoyl synthase: lipA (CTZ23_04945).
3) From the substrate of step 1: Octanoyl-[acp] => [Glycine cleavage system H]-N6-octanoyl-L-lysine. Octanoyl-[acp] + Glycine cleavage system H <=> [Glycine cleavage system H]-N6-octanoyl-L-lysine + Acyl-carrier protein (R12428, EC 2.3.1.181). Catalysed by lipoyl(octanoyl) transferase: lipB.
4) [Glycine cleavage system H]-N6-octanoyl-L-lysine => Dihydrolipoylprotein. [Glycine cleavage system H]-N6-octanoyl-L-lysine + [Fe-S] cluster scaffold protein carrying a [4Fe-4S]2+ cluster + 2 S-Adenosyl-L-methionine + 2 Reduced [2Fe-2S] ferredoxin + 8 H+ <=> Dihydrolipoylprotein + [Fe-S] cluster scaffold protein + 2 Hydrogen sulfide + 4 Fe2+ + 2 L-Methionine + 2 5'-Deoxyadenosine + 2 Oxidized [2Fe-2S] ferredoxin (R12424, EC 2.8.1.8). Catalysed by lipoyl synthase: lipA.

## Reaction sequence 10
1) L-Glutamate => gamma-L-Glutamyl-L-cysteine. ATP + L-Glutamate + L-Cysteine <=> ADP + Orthophosphate + gamma-L-Glutamyl-L-cysteine (R00894, EC 6.3.2.2). Catalysed by glutamate---cysteine ligase: CTZ23_00435.
2) gamma-L-Glutamyl-L-cysteine => Glutathione. ATP + gamma-L-Glutamyl-L-cysteine + Glycine <=> ADP + Orthophosphate + Glutathione (R00497, EC 6.3.2.3). Catalysed by glutathione synthase: CTZ23_00605.

## Reaction sequence 11 (genes listed for only part of it)
1) GTP => 2,5-Diamino-6-(5-phospho-D-ribosylamino)pyrimidin-4(3H)-one. GTP + 4 H2O <=> Formate + 2,5-Diamino-6-(5-phospho-D-ribosylamino)pyrimidin-4(3H)-one + 2 Orthophosphate (R00425, EC 3.5.4.25). Catalysed by GTP cyclohydrolase II: ribA (CTZ23_01800), ribA (CTZ23_02505); 3,4-dihydroxy 2-butanone 4-phosphate synthase / GTP cyclohydrolase II: ribB (CTZ23_14810).
2) 2,5-Diamino-6-(5-phospho-D-ribosylamino)pyrimidin-4(3H)-one => 5-Amino-6-(5'-phosphoribosylamino)uracil. 2,5-Diamino-6-(5-phospho-D-ribosylamino)pyrimidin-4(3H)-one + H2O <=> 5-Amino-6-(5'-phosphoribosylamino)uracil + Ammonia (R03459, EC 3.5.4.26). Catalysed by diaminohydroxyphosphoribosylaminopyrimidine deaminase / 5-amino-6-(5-phosphoribosylamino)uracil reductase: ribD (CTZ23_14190).
3) 5-Amino-6-(5'-phosphoribosylamino)uracil => 5-Amino-6-(5'-phospho-D-ribitylamino)uracil. 5-Amino-6-(5'-phospho-D-ribitylamino)uracil + NADP+ <=> 5-Amino-6-(5'-phosphoribosylamino)uracil + NADPH + H+ (R03458, EC 1.1.1.193). Catalysed by diaminohydroxyphosphoribosylaminopyrimidine deaminase / 5-amino-6-(5-phosphoribosylamino)uracil reductase: ribD.
4) 5-Amino-6-(5'-phospho-D-ribitylamino)uracil => 5-Amino-6-(1-D-ribitylamino)uracil. Reaction R07280. No gene is listed for this step.
5) New starting compound: D-Ribulose 5-phosphate => L-3,4-Dihydroxybutan-2-one 4-phosphate. D-Ribulose 5-phosphate <=> L-3,4-Dihydroxybutan-2-one 4-phosphate + Formate (R07281, EC 4.1.99.12). Catalysed by 3,4-dihydroxy 2-butanone 4-phosphate synthase / GTP cyclohydrolase II: ribB.
6) 5-Amino-6-(1-D-ribitylamino)uracil + L-3,4-Dihydroxybutan-2-one 4-phosphate => 6,7-Dimethyl-8-(D-ribityl)lumazine. 5-Amino-6-(1-D-ribitylamino)uracil + L-3,4-Dihydroxybutan-2-one 4-phosphate <=> 6,7-Dimethyl-8-(D-ribityl)lumazine + 2 H2O + Orthophosphate (R04457, EC 2.5.1.78). Catalysed by 6,7-dimethyl-8-ribityllumazine synthase: CTZ23_14815.
7) 6,7-Dimethyl-8-(D-ribityl)lumazine => Riboflavin. 2 6,7-Dimethyl-8-(D-ribityl)lumazine <=> Riboflavin + 5-Amino-6-(1-D-ribitylamino)uracil (R00066, EC 2.5.1.9). Catalysed by riboflavin synthase: CTZ23_14180.
8) Riboflavin => FMN. ATP + Riboflavin <=> ADP + FMN (R00549, EC 2.7.1.26). Catalysed by riboflavin kinase / FMN adenylyltransferase: ribF (CTZ23_00140).
9) FMN => FAD. ATP + FMN <=> Diphosphate + FAD (R00161, EC 2.7.7.2). Catalysed by riboflavin kinase / FMN adenylyltransferase: ribF.

## Reaction sequence 12 (genes listed for only part of it)
1) Chorismate <=> 4-Hydroxybenzoate. 4-Hydroxybenzoate + Pyruvate <=> Chorismate (R01302, EC 4.1.3.40). Catalysed by chorismate lyase: CTZ23_10285.
2) 4-Hydroxybenzoate + all-trans-Polyprenyl diphosphate => 4-Hydroxy-3-polyprenylbenzoate. all-trans-Polyprenyl diphosphate + 4-Hydroxybenzoate <=> 4-Hydroxy-3-polyprenylbenzoate + Diphosphate (R05000, EC 2.5.1.39). Catalysed by 4-hydroxybenzoate polyprenyltransferase: CTZ23_10280.
3) 4-Hydroxy-3-polyprenylbenzoate => 2-Polyprenylphenol. Reaction R04985. No gene is listed for this step.
4) 2-Polyprenylphenol => 2-Polyprenyl-6-hydroxyphenol. 2-Polyprenylphenol + NADPH + H+ + Oxygen <=> 2-Polyprenyl-6-hydroxyphenol + NADP+ + H2O (R08768, EC 1.14.13.240). Catalysed by 2-polyprenylphenol 6-hydroxylase: CTZ23_04655.
5) 2-Polyprenyl-6-hydroxyphenol => 2-Polyprenyl-6-methoxyphenol. 2-Polyprenyl-6-hydroxyphenol + S-Adenosyl-L-methionine <=> 2-Polyprenyl-6-methoxyphenol + S-Adenosyl-L-homocysteine (R08769, EC 2.1.1.222). Catalysed by 2-polyprenyl-6-hydroxyphenyl methylase / 3-demethylubiquinone-9 3-methyltransferase: ubiG (CTZ23_00210).
6) 2-Polyprenyl-6-methoxyphenol => 2-Methoxy-6-all-trans-polyprenyl-1,4-benzoquinol. 2-Polyprenyl-6-methoxyphenol + Oxygen <=> 2-Methoxy-6-all-trans-polyprenyl-1,4-benzoquinol + H2O (R12658, EC 1.14.13.-). Catalysed by 2-octaprenyl-6-methoxyphenol hydroxylase: CTZ23_04650.
7) 2-Methoxy-6-all-trans-polyprenyl-1,4-benzoquinol => 5-Methoxy-2-methyl-3-(all-trans-polyprenyl)benzene-1,4-diol. S-Adenosyl-L-methionine + 2-Methoxy-6-all-trans-polyprenyl-1,4-benzoquinol <=> S-Adenosyl-L-homocysteine + 5-Methoxy-2-methyl-3-(all-trans-polyprenyl)benzene-1,4-diol (R09737, EC 2.1.1.201). Catalysed by demethylmenaquinone methyltransferase / 2-methoxy-6-polyprenyl-1,4-benzoquinol methylase: ubiE (CTZ23_13575).
8) 5-Methoxy-2-methyl-3-(all-trans-polyprenyl)benzene-1,4-diol => 3-Demethylubiquinol. 5-Methoxy-2-methyl-3-(all-trans-polyprenyl)benzene-1,4-diol + Reduced acceptor + Oxygen <=> 3-Demethylubiquinol + Acceptor + H2O (R12067, EC 1.14.99.60). Catalysed by 3-demethoxyubiquinol 3-hydroxylase: coq7 (CTZ23_06000).
9) 3-Demethylubiquinol => Ubiquinol. S-Adenosyl-L-methionine + 3-Demethylubiquinol <=> S-Adenosyl-L-homocysteine + Ubiquinol (R12657, EC 2.1.1.64). Catalysed by 2-polyprenyl-6-hydroxyphenyl methylase / 3-demethylubiquinone-9 3-methyltransferase: ubiG.

## Reaction sequence 13
1) L-Glutamine => Carbamoyl phosphate. 2 ATP + L-Glutamine + HCO3- + H2O <=> 2 ADP + Orthophosphate + L-Glutamate + Carbamoyl phosphate (R00575, EC 6.3.5.5). Catalysed by carbamoyl-phosphate synthase large subunit: CTZ23_10750; carbamoyl-phosphate synthase small subunit: CTZ23_10745.
2) Carbamoyl phosphate => N-Carbamoyl-L-aspartate. Carbamoyl phosphate + L-Aspartate <=> Orthophosphate + N-Carbamoyl-L-aspartate (R01397, EC 2.1.3.2). Catalysed by aspartate carbamoyltransferase catalytic subunit: CTZ23_09330.
3) N-Carbamoyl-L-aspartate => (S)-Dihydroorotate. (S)-Dihydroorotate + H2O <=> N-Carbamoyl-L-aspartate (R01993, EC 3.5.2.3). Catalysed by dihydroorotase: CTZ23_04775, CTZ23_09325.
4) (S)-Dihydroorotate => Orotate. (S)-Dihydroorotate + Quinone <=> Orotate + Hydroquinone (R01868, EC 1.3.5.2). Catalysed by dihydroorotate dehydrogenase: CTZ23_09170.
5) Orotate + 5-Phospho-alpha-D-ribose 1-diphosphate => Orotidine 5'-phosphate. Orotidine 5'-phosphate + Diphosphate <=> Orotate + 5-Phospho-alpha-D-ribose 1-diphosphate (R01870, EC 2.4.2.10). Catalysed by orotate phosphoribosyltransferase: CTZ23_00585.
6) Orotidine 5'-phosphate => UMP. Orotidine 5'-phosphate <=> UMP + CO2 (R00965, EC 4.1.1.23). Catalysed by orotidine-5'-phosphate decarboxylase: CTZ23_07975.

## Reaction sequence 14 (genes listed for only part of it)
1) D-Erythrose 4-phosphate <=> 4-Phospho-D-erythronate. Reaction R01825. No gene is listed for this step.
2) 4-Phospho-D-erythronate <=> 2-Oxo-3-hydroxy-4-phosphobutanoate. 4-Phospho-D-erythronate + NAD+ <=> 2-Oxo-3-hydroxy-4-phosphobutanoate + NADH + H+ (R04210, EC 1.1.1.290). Catalysed by erythronate-4-phosphate dehydrogenase: CTZ23_04860.
3) 2-Oxo-3-hydroxy-4-phosphobutanoate <=> O-Phospho-4-hydroxy-L-threonine. O-Phospho-4-hydroxy-L-threonine + 2-Oxoglutarate <=> 2-Oxo-3-hydroxy-4-phosphobutanoate + L-Glutamate (R05085, EC 2.6.1.52). Catalysed by phosphoserine aminotransferase: serC (CTZ23_10135).
4) O-Phospho-4-hydroxy-L-threonine => 2-Amino-3-oxo-4-phosphonooxybutyrate. O-Phospho-4-hydroxy-L-threonine + NAD+ <=> 2-Amino-3-oxo-4-phosphonooxybutyrate + NADH + H+ (R05681, EC 1.1.1.262). Catalysed by 4-hydroxythreonine-4-phosphate dehydrogenase: pdxA (CTZ23_03350).
5) 2-Amino-3-oxo-4-phosphonooxybutyrate => 3-Amino-2-oxopropyl phosphate. 2-Amino-3-oxo-4-phosphonooxybutyrate <=> 3-Amino-2-oxopropyl phosphate + CO2 (R07406, EC 1.1.1.262). Catalysed by 4-hydroxythreonine-4-phosphate dehydrogenase: pdxA.
6) 3-Amino-2-oxopropyl phosphate => Pyridoxine phosphate. 3-Amino-2-oxopropyl phosphate + 1-Deoxy-D-xylulose 5-phosphate <=> Pyridoxine phosphate + Orthophosphate + 2 H2O (R05838, EC 2.6.99.2). Catalysed by pyridoxine 5-phosphate synthase: CTZ23_09770.
7) Pyridoxine phosphate => Pyridoxal phosphate. Pyridoxine phosphate + Oxygen <=> Hydrogen peroxide + Pyridoxal phosphate (R00278, EC 1.4.3.5). Catalysed by pyridoxamine 5'-phosphate oxidase: pdxH (CTZ23_00690).

## Reaction sequence 15 (genes listed for only part of it)
1) Sulfur-carrier protein => Adenylyl-[sulfur-carrier protein]. Reaction R07459. No gene is listed for this step.
2) Adenylyl-[sulfur-carrier protein] => Thiocarboxy-[sulfur-carrier protein]. Reaction R07461. No gene is listed for this step.
3) New starting compound: Glycine => Iminoglycine. Glycine + Oxygen <=> Iminoglycine + Hydrogen peroxide (R07463, EC 1.4.3.19). Catalysed by glycine oxidase: thiO (CTZ23_11905).
4) 1-Deoxy-D-xylulose 5-phosphate + Iminoglycine + Thiocarboxy-[sulfur-carrier protein] => 2-[(2R,5Z)-2-Carboxy-4-methylthiazol-5(2H)-ylidene]ethyl phosphate. 1-Deoxy-D-xylulose 5-phosphate + Iminoglycine + Thiocarboxy-[sulfur-carrier protein] <=> 2-[(2R,5Z)-2-Carboxy-4-methylthiazol-5(2H)-ylidene]ethyl phosphate + Sulfur-carrier protein + 2 H2O (R10247, EC 2.8.1.10). Catalysed by thiazole synthase: CTZ23_09235.
5) 2-[(2R,5Z)-2-Carboxy-4-methylthiazol-5(2H)-ylidene]ethyl phosphate => 2-(2-Carboxy-4-methylthiazol-5-yl)ethyl phosphate. Reaction R09977. No gene is listed for this step.
6) New starting compound: Aminoimidazole ribotide => 4-Amino-2-methyl-5-(phosphooxymethyl)pyrimidine. Aminoimidazole ribotide + S-Adenosyl-L-methionine <=> 4-Amino-2-methyl-5-(phosphooxymethyl)pyrimidine + 5'-Deoxyadenosine + L-Methionine + Formate + CO (R03472, EC 4.1.99.17). Catalysed by phosphomethylpyrimidine synthase: thiC (CTZ23_14040).
7) 4-Amino-2-methyl-5-(phosphooxymethyl)pyrimidine => 4-Amino-5-hydroxymethyl-2-methylpyrimidine diphosphate. ATP + 4-Amino-2-methyl-5-(phosphooxymethyl)pyrimidine <=> ADP + 4-Amino-5-hydroxymethyl-2-methylpyrimidine diphosphate (R04509, EC 2.7.4.7). Catalysed by hydroxymethylpyrimidine/phosphomethylpyrimidine kinase: CTZ23_12140.
8) 4-Amino-5-hydroxymethyl-2-methylpyrimidine diphosphate + 2-(2-Carboxy-4-methylthiazol-5-yl)ethyl phosphate => Thiamin monophosphate. 4-Amino-5-hydroxymethyl-2-methylpyrimidine diphosphate + 2-(2-Carboxy-4-methylthiazol-5-yl)ethyl phosphate <=> Thiamin monophosphate + Diphosphate + CO2 (R10712, EC 2.5.1.3). Catalysed by thiamine-phosphate pyrophosphorylase: CTZ23_05375.
9) Thiamin monophosphate => Thiamin diphosphate. ATP + Thiamin monophosphate <=> ADP + Thiamin diphosphate (R00617, EC 2.7.4.16). Catalysed by thiamine-monophosphate kinase: thiL (CTZ23_14825).

## Reaction sequence 16 (genes listed for only part of it)
1) L-Aspartate => Iminoaspartate. L-Aspartate + Oxygen <=> Iminoaspartate + Hydrogen peroxide (R00481, EC 1.4.3.16). Catalysed by L-aspartate oxidase: CTZ23_09820.
2) Iminoaspartate => Quinolinate. Quinolinate + 2 H2O + Orthophosphate <=> Iminoaspartate + Glycerone phosphate (R04292, EC 2.5.1.72). Catalysed by quinolinate synthase: nadA (CTZ23_03245).
3) Quinolinate => Nicotinate D-ribonucleotide. Nicotinate D-ribonucleotide + Diphosphate + CO2 <=> Quinolinate + 5-Phospho-alpha-D-ribose 1-diphosphate (R03348, EC 2.4.2.19). Catalysed by nicotinate-nucleotide pyrophosphorylase (carboxylating): CTZ23_00230.
4) Nicotinate D-ribonucleotide => Deamino-NAD+. Reaction R03005. No gene is listed for this step.
5) Deamino-NAD+ => NAD+. ATP + Deamino-NAD+ + L-Glutamine + H2O <=> AMP + Diphosphate + NAD+ + L-Glutamate (R00257, EC 6.3.5.1). Catalysed by NAD+ synthase (glutamine-hydrolysing): CTZ23_10930.

## Reaction sequence 17 (genes listed for only part of it)
1) L-Valine <=> 3-Methyl-2-oxobutanoic acid. L-Valine + 2-Oxoglutarate <=> 3-Methyl-2-oxobutanoic acid + L-Glutamate (R01214, EC 2.6.1.42). Catalysed by branched-chain amino acid aminotransferase: CTZ23_03005.
2) 3-Methyl-2-oxobutanoic acid => 2-Dehydropantoate. 5,10-Methylenetetrahydrofolate + 3-Methyl-2-oxobutanoic acid + H2O <=> Tetrahydrofolate + 2-Dehydropantoate (R01226, EC 2.1.2.11). Catalysed by 3-methyl-2-oxobutanoate hydroxymethyltransferase: panB (CTZ23_12550).
3) 2-Dehydropantoate => (R)-Pantoate. Reaction R02472. No gene is listed for this step.
4) New starting compound: L-Aspartate => beta-Alanine. L-Aspartate <=> beta-Alanine + CO2 (R00489, EC 4.1.1.11). Catalysed by aspartate 1-decarboxylase: CTZ23_11055.
5) (R)-Pantoate + beta-Alanine => Pantothenate. ATP + (R)-Pantoate + beta-Alanine <=> AMP + Diphosphate + Pantothenate (R02473, EC 6.3.2.1). Catalysed by pantoate--beta-alanine ligase: CTZ23_12545.

## Reaction sequence 18 (genes listed for only part of it)
1) GTP => (8S)-3',8-Cyclo-7,8-dihydroguanosine 5'-triphosphate. GTP + S-Adenosyl-L-methionine + Reduced acceptor <=> (8S)-3',8-Cyclo-7,8-dihydroguanosine 5'-triphosphate + 5'-Deoxyadenosine + L-Methionine + Acceptor (R09394, EC 4.1.99.22). Catalysed by GTP 3',8-cyclase: moaA (CTZ23_07015).
2) (8S)-3',8-Cyclo-7,8-dihydroguanosine 5'-triphosphate => Precursor Z. (8S)-3',8-Cyclo-7,8-dihydroguanosine 5'-triphosphate + H2O <=> Precursor Z + Diphosphate (R11372, EC 4.6.1.17). Catalysed by cyclic pyranopterin monophosphate synthase: CTZ23_07030.
3) Precursor Z => Molybdopterin. Precursor Z + 2 Thiocarboxy-[sulfur-carrier protein] <=> Molybdopterin + 2 Sulfur-carrier protein (R09395, EC 2.8.1.12). Catalysed by molybdopterin synthase catalytic subunit: CTZ23_07025.
4) Molybdopterin => Adenylated molybdopterin. Reaction R09726. No gene is listed for this step.
5) Adenylated molybdopterin => Molybdoenzyme molybdenum cofactor. Adenylated molybdopterin + Molybdate <=> Molybdoenzyme molybdenum cofactor + AMP + H2O (R09735, EC 2.10.1.1). Catalysed by molybdopterin molybdotransferase: CTZ23_07035.

## Reaction sequence 19 (genes listed for only part of it)
1) Tetrahydrofolate => 5,10-Methylenetetrahydrofolate. 5,10-Methylenetetrahydrofolate + Glycine + H2O <=> Tetrahydrofolate + L-Serine (R00945, EC 2.1.2.1). Catalysed by glycine hydroxymethyltransferase: CTZ23_05075.
2) 5,10-Methylenetetrahydrofolate <=> 5,10-Methenyltetrahydrofolate. 5,10-Methylenetetrahydrofolate + NADP+ <=> 5,10-Methenyltetrahydrofolate + NADPH (R01220, EC 1.5.1.5). Catalysed by methylenetetrahydrofolate dehydrogenase (NADP+) / methenyltetrahydrofolate cyclohydrolase: folD (CTZ23_10670).
3) 5,10-Methenyltetrahydrofolate <=> 10-Formyltetrahydrofolate. 5,10-Methenyltetrahydrofolate + H2O <=> 10-Formyltetrahydrofolate + H+ (R01655, EC 3.5.4.9). Catalysed by methylenetetrahydrofolate dehydrogenase (NADP+) / methenyltetrahydrofolate cyclohydrolase: folD.
4) 10-Formyltetrahydrofolate => Tetrahydrofolate. Reaction R00943. No gene is listed for this step.

## Further reactions
  Demethylmenaquinol => Menaquinol. Demethylmenaquinol + S-Adenosyl-L-methionine <=> Menaquinol + S-Adenosyl-L-homocysteine (R09736, EC 2.1.1.163). Catalysed by demethylmenaquinone methyltransferase / 2-methoxy-6-polyprenyl-1,4-benzoquinol methylase: ubiE.
  Cob(II)yrinate a,c diamide => Adenosyl cobyrinate a,c diamide. 2 ATP + 2 Cob(II)yrinate a,c diamide + [Reduced NADPH---hemoprotein reductase] <=> 2 Triphosphate + 2 Adenosyl cobyrinate a,c diamide + [Oxidized NADPH---hemoprotein reductase] (R12184, EC 2.5.1.17). Catalysed by cob(I)alamin adenosyltransferase: CTZ23_03155.
  Coproporphyrin III => Fe-coproporphyrin III. Fe-coproporphyrin III + 2 H+ <=> Coproporphyrin III + Fe2+ (R11329, EC 4.99.1.9). Catalysed by protoporphyrin/coproporphyrin ferrochelatase: CTZ23_13425.
  D-Glucose 1-phosphate => UDP-glucose. UTP + D-Glucose 1-phosphate <=> Diphosphate + UDP-glucose (R00289, EC 2.7.7.9). Catalysed by UTP--glucose-1-phosphate uridylyltransferase: galU (CTZ23_14860).
  UDP-glucose => UDP-glucuronate. UDP-glucose + H2O + 2 NAD+ <=> UDP-glucuronate + 2 NADH + 2 H+ (R00286, EC 1.1.1.22). Catalysed by UDPglucose 6-dehydrogenase: CTZ23_03010, CTZ23_14855.
  8-Amino-7-(carboxyamino)nonanoate => Dethiobiotin. 8-Amino-7-(carboxyamino)nonanoate + ATP <=> Dethiobiotin + ADP + Orthophosphate (R12934, EC 6.3.3.3). Catalysed by dethiobiotin synthetase: bioD.
  Chorismate => 4-Amino-4-deoxychorismate. Chorismate + L-Glutamine <=> 4-Amino-4-deoxychorismate + L-Glutamate (R01716, EC 2.6.1.85). Catalysed by para-aminobenzoate synthetase component I: CTZ23_12275.
  4-Amino-4-deoxychorismate => 4-Aminobenzoate. 4-Amino-4-deoxychorismate <=> 4-Aminobenzoate + Pyruvate (R05553, EC 4.1.3.38). Catalysed by 4-amino-4-deoxychorismate lyase: pabC (CTZ23_09845).
  Phylloquinone => Phylloquinol. Phylloquinone + NADH + H+ <=> Phylloquinol + NAD+ (R03816, EC 1.6.5.2). Catalysed by NAD(P)H dehydrogenase (quinone): CTZ23_10975, CTZ23_13005; NAD(P)H dehydrogenase (quinone): CTZ23_09695.
  Heme => Heme O. Heme + H2O + trans,trans-Farnesyl diphosphate <=> Heme O + Diphosphate (R07411, EC 2.5.1.141). Catalysed by heme o synthase: CTZ23_05870.
  GTP => 7,8-Dihydroneopterin 3'-triphosphate. GTP + H2O <=> 7,8-Dihydroneopterin 3'-triphosphate + Formate (R00424, EC 3.5.4.16). Catalysed by GTP cyclohydrolase IA: folE.
  7,8-Dihydroneopterin 3'-triphosphate => 6-Pyruvoyltetrahydropterin. 7,8-Dihydroneopterin 3'-triphosphate <=> 6-Pyruvoyltetrahydropterin + Triphosphate (R04286, EC 4.2.3.12). Catalysed by 6-pyruvoyltetrahydropterin/6-carboxytetrahydropterin synthase: CTZ23_08020.
  4-Methyl-5-(2-phosphooxyethyl)thiazole + 4-Amino-5-hydroxymethyl-2-methylpyrimidine diphosphate => Thiamin monophosphate. 4-Amino-5-hydroxymethyl-2-methylpyrimidine diphosphate + 4-Methyl-5-(2-phosphooxyethyl)thiazole <=> Diphosphate + Thiamin monophosphate (R03223, EC 2.5.1.3). Catalysed by thiamine-phosphate pyrophosphorylase: CTZ23_05375.
  Menaquinone => Menaquinol. Menaquinone + H+ + NADH <=> Menaquinol + NAD+ (R02964, EC 1.6.5.2). Catalysed by NAD(P)H dehydrogenase (quinone): CTZ23_10975, CTZ23_13005; NAD(P)H dehydrogenase (quinone): CTZ23_09695.
  NAD+ => NADP+. ATP + NAD+ <=> ADP + NADP+ (R00104, EC 2.7.1.23). Catalysed by NAD+ kinase: CTZ23_05210.
  Dihydrofolate <=> Folate. Dihydrofolate + NAD+ <=> Folate + NADH + H+ (R02235, EC 1.5.1.3). Catalysed by dihydrofolate reductase: CTZ23_02195.
  Folate => Tetrahydrofolate. Tetrahydrofolate + 2 NAD+ <=> Folate + 2 NADH + 2 H+ (R00937, EC 1.5.1.3). Catalysed by dihydrofolate reductase: CTZ23_02195.
  Tetrahydrofolate <=> THF-L-glutamate. ATP + Tetrahydrofolate + L-Glutamate <=> ADP + Orthophosphate + THF-L-glutamate (R00942, EC 6.3.2.17). Catalysed by dihydrofolate synthase / folylpolyglutamate synthase: CTZ23_03210.
  Folate => Tetrahydrofolate. Tetrahydrofolate + 2 NADP+ <=> Folate + 2 NADPH + 2 H+ (R00940, EC 1.5.1.3). Catalysed by dihydrofolate reductase: CTZ23_02195.
  Dihydrofolate <=> Folate. Dihydrofolate + NADP+ <=> Folate + NADPH + H+ (R02236, EC 1.5.1.3). Catalysed by dihydrofolate reductase: CTZ23_02195.
  Thiamine => 5-(2-Hydroxyethyl)-4-methylthiazole + 4-Amino-5-hydroxymethyl-2-methylpyrimidine. Thiamine + H2O <=> 4-Amino-5-hydroxymethyl-2-methylpyrimidine + 5-(2-Hydroxyethyl)-4-methylthiazole + H+ (R02133, EC 3.5.99.2). Catalysed by thiaminase (transcriptional activator TenA): tenA (CTZ23_00830).
  4-Amino-5-hydroxymethyl-2-methylpyrimidine => 4-Amino-2-methyl-5-(phosphooxymethyl)pyrimidine. ATP + 4-Amino-5-hydroxymethyl-2-methylpyrimidine <=> ADP + 4-Amino-2-methyl-5-(phosphooxymethyl)pyrimidine (R03471, EC 2.7.1.49). Catalysed by hydroxymethylpyrimidine/phosphomethylpyrimidine kinase: CTZ23_12140.
  5-(2-Hydroxyethyl)-4-methylthiazole => 4-Methyl-5-(2-phosphooxyethyl)thiazole. ATP + 5-(2-Hydroxyethyl)-4-methylthiazole <=> ADP + 4-Methyl-5-(2-phosphooxyethyl)thiazole (R04448, EC 2.7.1.50). Catalysed by hydroxyethylthiazole kinase: CTZ23_06060.
  Enzyme N6-(dihydrolipoyl)lysine <=> Enzyme N6-(lipoyl)lysine. Enzyme N6-(dihydrolipoyl)lysine + NAD+ <=> Enzyme N6-(lipoyl)lysine + NADH + H+ (R07618, EC 1.8.1.4). Catalysed by dihydrolipoyl dehydrogenase: lpdA (CTZ23_10860), CTZ23_12855.
  L-Methionine => S-Adenosyl-L-methionine. Orthophosphate + Diphosphate + S-Adenosyl-L-methionine <=> ATP + L-Methionine + H2O (R00177, EC 2.5.1.6). Catalysed by S-adenosylmethionine synthetase: CTZ23_08230.
  Nicotinamide => Nicotinate. Nicotinamide + H2O <=> Nicotinate + Ammonia (R01268, EC 3.5.1.19). Catalysed by nicotinamidase/pyrazinamidase: CTZ23_00325.
  Nicotinate => Nicotinate D-ribonucleotide. Nicotinate D-ribonucleotide + Diphosphate + ADP + Orthophosphate <=> Nicotinate + 5-Phospho-alpha-D-ribose 1-diphosphate + ATP + H2O + H+ (R01724, EC 6.3.4.21). Catalysed by nicotinate phosphoribosyltransferase: pncB (CTZ23_00375).
  Cob(I)alamin => Cobamide coenzyme. ATP + Cob(I)alamin <=> Triphosphate + Cobamide coenzyme (R01492, EC 2.5.1.17). Catalysed by cob(I)alamin adenosyltransferase: CTZ23_03155.
  L-Cysteine => [Enzyme]-S-sulfanylcysteine. [Enzyme]-cysteine + L-Cysteine <=> [Enzyme]-S-sulfanylcysteine + L-Alanine (R07460, EC 2.8.1.7). Catalysed by cysteine desulfurase: CTZ23_06505.
  7,8-Dihydrobiopterin => Tetrahydrobiopterin. Tetrahydrobiopterin + NADP+ <=> 7,8-Dihydrobiopterin + NADPH + H+ (R11765, EC 1.5.1.3). Catalysed by dihydrofolate reductase: CTZ23_02195.
  THF-polyglutamate <=> THF-polyglutamate. ATP + THF-polyglutamate(n) + L-Glutamate <=> ADP + Orthophosphate + THF-polyglutamate(n+1) (R04241, EC 6.3.2.17). Catalysed by dihydrofolate synthase / folylpolyglutamate synthase: CTZ23_03210.

The pathway described above: Biosynthesis of cofactors - Acinetobacter indicus
KEGG pathway aid01240
Class: Pathway map

## Modules complete in this genome
  Tetrahydrofolate biosynthesis, GTP => THF (M00126)
  Adenine ribonucleotide biosynthesis, IMP => ADP,ATP (M00049)
  Pyrimidine ribonucleotide biosynthesis, UMP => UDP/UTP,CDP/CTP (M00052)
  Glutathione biosynthesis, glutamate => glutathione (M00118)
  Coenzyme A biosynthesis, pantothenate => CoA (M00120)
  Heme biosynthesis, plants and bacteria, glutamate => heme (M00121)
  Biotin biosynthesis, pimeloyl-ACP/CoA => biotin (M00123)
  Pimeloyl-ACP biosynthesis, BioC-BioH pathway, malonyl-ACP => pimeloyl-ACP (M00572)
  Siroheme biosynthesis, glutamyl-tRNA => siroheme (M00846)
  Lipoic acid biosynthesis, plants and bacteria, octanoyl-ACP => dihydrolipoyl-E2/H (M00881)
